AGORA2 Cutibacterium acnes HL002PA3, a genome-scale metabolic model of Cutibacterium acnes HL002PA3: subsystems with one or two reactions

Carbon fixation pathways in prokaryotes
- 3-hydroxypropanoyl-CoA(4-) <=> H2O + acryloyl-CoA(4-) in the cytosol. 3-Hydroxypropionyl-CoA hydro-lyase, encoded by WP_002515985.1.

Aminobenzoate degradation
- 4-nitrophenyl phosphate(2-) + H2O => H+ + phosphate + 4-Hydroxynitrobenzene, p-Nitrophenol in the cytosol. 4-Nitrophenyl phosphate phosphohydrolase (EC 3.1.3.1, 3.1.3.2, 3.1.3.41), encoded by WP_002515785.1 or WP_002513310.1 or WP_002515873.1 or WP_002515940.1.
- Dihydrophloroglucinol + H2O <=> 3-Hydroxy-5-oxohexanoate + H+ in the cytosol. Dihydrophloroglucinol hydrolase, encoded by HMPREF9615_RS05160.

Plant polysaccharide degradation
- Apigenin 7-O-beta-D-glucoside + UDP-apiose <=> Apigenin 7-O-[beta-D-apiosyl-(1->2)-beta-D-glucoside] + H+ + UDP in the cytosol. UDP-apiose:apigenin 7-O-beta-D-glucoside 2-O-beta-D-apiofuranosyltransferase, encoded by HMPREF9615_RS02200.
- H2O + Sucrose => D-Fructose + D-glucose in the cytosol. sucrose hydrolyzing enzyme (EC 3.2.1.26), encoded by (HMPREF9615_RS08830 or WP_002537619.1) or HMPREF9615_RS00755.

Butanoate metabolism
- crotonoyl-CoA(4-) + H+ + NADH <=> Butanoyl-CoA + NAD+ in the cytosol. acyl-CoA dehydrogenase (butanoyl-CoA) (EC 1.3.8.1), encoded by HMPREF9615_RS10850.
- (R)-Acetoin + CoA + NAD+ <=> Acetaldehyde + Acetyl-CoA + H+ + NADH in the cytosol. acetoin dehydrogenase complex (EC 2.3.1.190), no gene assigned.

Polycyclic aromatic hydrocarbon degradation
- cis-1,2-Anthracenediol + NAD+ <=> 1,2-Anthracenediol + H+ + NADH in the cytosol. anthracene cis-1,2-dihydrodiol:NAD+ 1,2-oxidoreductase, encoded by WP_002516954.1.

Ether lipid metabolism
- Acyl coenzyme A + 1-Alkenylglycerophosphocholine <=> Choline plasmalogen + CoA + H+ in the cytosol. Acyl-CoA:1-O-alk-1-enyl-glycero-3-phosphocholine 2-O-acyltransferase, encoded by WP_002515064.1.

Stilbene, coumarine and lignin synthesis
- cis-beta-D-Glucosyl-2-hydroxycinnamate + H2O => cis-2-coumarate + D-glucose + H+ in the cytosol. Beta-D-Glucosyl-2-Coumarinate Glucohydrolase (EC 3.2.1.21), encoded by HMPREF9615_RS02720 or WP_002515559.1.

Atrazine degradation
- Biuret + H2O <=> Allophanate + Ammonium in the cytosol. biuret amidohydrolase, encoded by WP_002516961.1 or HMPREF9615_RS09180.
- Biuret + H2O + H+ <=> CO2 + Ammonium + Urea in the cytosol. Biuret amidohydrolase, encoded by HMPREF9615_RS09180 or WP_002516961.1.

C5-branched dibasic acid metabolism
- (3S)-Citryl-CoA <=> Acetyl-CoA + H+ + Oxaloacetate in the cytosol. (3S)-citryl-CoA oxaloacetate-lyase (acetyl-CoA-forming), encoded by WP_002537990.1 or HMPREF9615_RS11090.

Oxidative phosphorylation
- 4 H+ [cytosol] + 0.5 O2 [cytosol] + Ubiquinol-8 [cytosol] => H2O [cytosol] + 4 H+ [extracellular space] + Ubiquinone-8 [cytosol]. Cytochrome Cbb3 oxidase (Ubiquinol) (EC 1.10.3.10), encoded by 765117.3.2138_7.peg or 765117.3.2149_8.peg or 765117.3.2150_6.peg or 765117.3.2151_5.peg.
- H2O + Diphosphate => H+ + 2 phosphate in the cytosol. Inorganic Diphosphatase (EC 3.6.1.1), encoded by HMPREF9615_RS05890 or WP_002512977.1.

Cyanoamino acid metabolism
- Cyanoglucoside + H2O <=> Cyanohydrin + D-glucose in the cytosol. Cyanoglycoside glucohydrolase, encoded by WP_002515559.1 or HMPREF9615_RS02720.
- (Z)-Phenylacetaldehyde oxime <=> Benzyl cyanide + H2O in the cytosol. (Z)-phenylacetaldehyde-oxime hydro-lyase, encoded by HMPREF9615_RS07485 or WP_002515851.1 or WP_002515862.1.

Benzoate degradation
- 4-Carboxy-2-hydroxymuconate semialdehyde + H2O <=> 4-Carboxy-2-oxo-4-pentenoate + Formate + H+ in the cytosol. 4-Carboxy-2-hydroxymuconate semialdehyde Hydrolase, encoded by HMPREF9615_RS05160.
- 2-Carboxy-2,5-dihydro-5-oxofuran-2-acetate + H+ => 5-Oxo-4,5-dihydrofuran-2-acetate + CO2 in the cytosol. 4-carboxymuconolactone decarboxylase (EC 4.1.1.44), encoded by WP_002516614.1.

Toluene degradation
- 4-Methylmuconolactone <=> 3-Methylmuconolactone in the cytosol. 4-Carboxymethyl-4-methylbut-2-en-1,4-olide methylmutase, encoded by WP_002516520.1.

Nicotine degradation
- 2,6-Dihydroxypseudooxynicotine + H2O <=> 2,6-Dihydroxypyridine + 4-Methylaminobutyrate + H+ in the cytosol. 2,6-dihydroxypseudooxynicotine hydrolase, encoded by HMPREF9615_RS05160.
- 2,3-Dimethylmalate <=> Propionate + Pyruvate in the cytosol. 2,3-Dimethylmalate pyruvate-lyase, encoded by WP_002515597.1.

Steroid metabolism
- 11-deoxycorticosterone <=> 20-Hydroxy-3-oxopregn-4-en-21-al in the cytosol. 11-Deoxycorticosterone ketol-isomerase, encoded by HMPREF9615_RS00760 or HMPREF9615_RS00765.

Alkaloid synthesis
- ecgonine <=> pseudoecgonine in the cytosol. Ecgonine Isomerase, cytoplasmic, encoded by HMPREF9615_RS07500.

Heparan sulfate degradation
- H2O + Lactulose => D-Fructose + D-Galactose in the cytosol. B-galactosidase (Lactulose), encoded by 765117.3.727_12.peg.

Bile acid metabolism
- Glycodeoxycholic Acid + H2O => deoxycholic acid + Glycine + H+ in the extracellular space. Glycodeoxycholate hydrolysis by bile salt hydrolase (EC 3.5.1.24), encoded by WP_002520416.1.
- H2O + Taurodeoxycholic acid => deoxycholic acid + Taurine in the extracellular space. Taurodeoxycholate hydrolysis by bile salt hydrolase (EC 3.5.1.24), encoded by WP_002520416.1.

tRNA Charging
- L-Glutamyl-tRNA(Glu) + H+ + NADPH => L-Glutamate 1-semialdehyde + NADP+ + tRNA (Glu) in the cytosol. glutamyl-tRNA reductase (EC 1.2.1.70), encoded by HMPREF9615_RS05665 or WP_002537849.1.
- ATP + L-glutamate + tRNA (Glu) => AMP + L-Glutamyl-tRNA(Glu) + Diphosphate in the cytosol. Glutamyl-tRNA synthetase (EC 6.1.1.17), encoded by HMPREF9615_RS08505.

Geraniol degradation
- H2O + NAD+ + trans-Citral <=> Geranic acid + 2 H+ + NADH in the cytosol. geranial:NAD+ oxidoreductase, encoded by HMPREF9615_RS05615 or WP_011183651.1.

Tetrahydrobiopterin metabolism
- GTP + H2O => 7,8-dihydroneopterin 3-triphosphate(4-) + Formate + H+ in the cytosol. GTP Cyclohydrolase I (EC 3.5.4.16), encoded by 765117.3.1138_1.peg.
- 4a-hydroxytetrahydrobiopterin => 6,7-dihydrobiopterin + H2O in the cytosol. Tetrahydrobiopterin-4A-Carbinolamine Dehydratase, encoded by WP_002517162.1.

Xylene degradation
- 2-Hydroxy-6-oxo-7-methylocta-2,4-dienoate + H2O <=> H+ + Isobutyrate, 2-Methylpropanoate + 2-Oxopent-4-enoate in the cytosol. 2-Hydroxy-6-oxo-7-methylocta-2,4-dienoate acylhydrolase, encoded by HMPREF9615_RS05160.
- Acetate + H+ + 2-Oxopent-4-enoate <=> 2-Hydroxy-6-oxo-hept-2,4-dienoate + H2O in the cytosol. 2-hydroxymuconic semi-aldehyde (m-xylene), encoded by HMPREF9615_RS05160.

Glycosphingolipid metabolism
- gibberellin A1(1-) + H2O => GA2 + D-Galactose in the cytosol. Beta-Galactosidase (EC 3.2.1.23), encoded by HMPREF9615_RS07730 or WP_002516535.1.

Ascorbate and aldarate metabolism
- L-gulono-1,4-lactone + H2O <=> L-gulonate + H+ in the cytosol. L-Gulono-1,4-lactone lactonohydrolase, encoded by WP_002534223.1.

Histone phosphorylation
- Protein serine <=> [Protein]-D-serine in the cytosol. [Protein]-L-serine epimerase, encoded by HMPREF9615_RS07615 or WP_002516150.1.

Limonene and pinene degradation
- cis-2-Methyl-5-isopropylhexa-2,5-dienal + H2O + NAD+ <=> cis-2-Methyl-5-isopropylhexa-2,5-dienoic acid + 2 H+ + NADH in the cytosol. cis-2-Methyl-5-isopropylhexa-2,5-dienal dehydrogenase, encoded by WP_011183651.1 or HMPREF9615_RS05615.
- H2O + NAD+ + trans-2-Methyl-5-isopropylhexa-2,5-dienal <=> 2 H+ + NADH + trans-2-Methyl-5-isopropylhexa-2,5-dienoic acid in the cytosol. trans-2-Methyl-5-isopropylhexa-2,5-dienal dehydrogenase, encoded by HMPREF9615_RS05615 or WP_011183651.1.

O-glycan degradation
- GT1b + H2O => N-acetylneuraminate + GD1b in the cytosol. Sialidase, Cytosol (Neu2), encoded by HMPREF9615_RS12700.

Nitrogen metabolism
- Ferricytochrome c + H2O + Nitric oxide <=> Ferrocytochrome C + 2 H+ + Nitrite in the cytosol. Cytochrome cd1 nitrite reductase (EC:1.7.2.1), encoded by 765117.3.956_43.peg.

Oxalate metabolism
- ATP + CoA + H+ + oxalate(2-) <=> AMP + oxalyl-CoA + Diphosphate in the cytosol. Oxalate:CoA ligase (AMP-forming) (EC 6.2.1.8), encoded by HMPREF9615_RS05180 or WP_002515055.1.

Vitamin A metabolism
- NAD+ + All-trans-Retinol <=> H+ + NADH + All-trans-Retinal in the cytosol. Retinol Dehydrogenase (All-Trans) (EC 1.1.1.1, 1.1.1.105), encoded by HMPREF9615_RS10015 or HMPREF9615_RS02935 or HMPREF9615_RS07050 or WP_002529727.1 or WP_002515577.1 or HMPREF9615_RS04555.
- All-trans-Retinol <=> 11-cis-retinol in the cytosol. Retinol Isomerase (11-Cis) (EC 5.2.1.7), encoded by WP_002515576.1.

Carbon fixation in photosynthetic organisms
- H2O + Sedoheptulose 1,7-bisphosphate => phosphate + Sedoheptulose 7-phosphate in the cytosol. Sedoheptulose 1,7-bisphosphate 1-phosphohydrolase, encoded by WP_002518899.1.

Taurine and hypotaurine metabolism
- L-arginine + Taurine <=> Ornithine + Taurocyamine in the cytosol. L-arginine:taurine amidinotransferase, encoded by HMPREF9615_RS05000 or WP_002516734.1.

ROS detoxification
- Hydrogen peroxide + Reduced thioredoxin => 2 H2O + Oxidized thioredoxin in the cytosol. hydrogen peroxide reductase (thioredoxin) (EC 1.11.1.7), encoded by HMPREF9615_RS04830 or HMPREF9615_RS07345 or WP_002519273.1 or WP_002517223.1.
- 2 Hydrogen peroxide => 2 H2O + O2 in the cytosol. Hydrogen-Peroxide:Hydrogen-Peroxide Oxidoreductase Ec:1.11.1.6, encoded by (WP_002515777.1 or HMPREF9615_RS06680) or (WP_002515777.1 or HMPREF9615_RS06680).

CoA catabolism
- N-[(R)-pantothenoyl]-L-cysteinate + ATP <=> N-((R)-4-Phosphopantothenoyl)-L-cysteine + ADP + H+ in the cytosol. ATP:Pantothenate 4-Phosphotransferase (EC 2.7.1.33), encoded by HMPREF9615_RS08190.

Bile acid synthesis
- NAD+ + 5beta-cholestane-3alpha,7alpha,26-triol <=> H+ + NADH + 3alpha,7alpha-dihydroxy-5beta-cholestan-26-al in the cytosol. Alcohol Dehydrogenase Bile Acid Biosynthesis, encoded by HMPREF9615_RS07050 or HMPREF9615_RS02935 or HMPREF9615_RS10015 or WP_002515577.1 or HMPREF9615_RS04555 or WP_002529727.1.